One subsystem of SRR9206510.asm1 (Gibbons-Lab/2021_microbiome_course_data), a genome-scale metabolic model of an organism or community that the file does not name: 95 reactions and 3 genes.
The model file names no subsystems; reactions are grouped by the subsystem or pathway that their identifiers have in BiGG, VMH, KEGG or MetaCyc, so a group may be only a fragment of its pathway.

- (R)-3-Hydroxyoctanoyl-[acyl-carrier protein] + CoA <-> Acyl carrier protein + (R)-Hydroxyoctanoyl-CoA in the cytosol. 3 Hydroxyacyl ACPCoA Transacylase, no gene assigned.
- (R)-Hydroxyoctanoyl-CoA <-> H2O + Trans-Oct-2-enoyl-CoA in the cytosol. 3 hydroxyacyl Coa dehydratase   3R  3 hydroxyoctanoyl CoA, encoded by k141_40_27.
- (R)-Hydroxyoctanoyl-CoA + H2O -> 3 hydroxyoctanoic acid + CoA + H+ in the cytosol. R hydroxy acyl CoA thioesterase  C80, no gene assigned.
- 3 hydroxyoctanoic acid + ATP + CoA -> (R)-Hydroxyoctanoyl-CoA + AMP + Diphosphate in the cytosol. R 3 Hydroxyacid Acyl CoA Synthetase  C80, encoded by k141_163_5.
- 3-Oxooctanoyl-CoA + H+ + NADPH <-> (R)-Hydroxyoctanoyl-CoA + NADP+ in the cytosol. 3R  3 Hydroxyacyl CoANADP oxidoreductase (EC 1.1.1.36), encoded by k141_42_90.
- ATP + (R)-3-Hydroxybutanoate + CoA -> (R)-3-Hydroxybutyryl-CoA + AMP + Diphosphate in the cytosol. R 3 Hydroxyacid Acyl CoA Synthetase  C40, encoded by k141_163_5.
- 3-Oxodecanoyl-CoA + H+ + NADPH <-> (R)-Hydroxydecanoyl-CoA + NADP+ in the cytosol. 3R  3 Hydroxyacyl CoANADP oxidoreductase (EC 1.1.1.36), encoded by k141_42_90.
- (R)-Hydroxydecanoyl-CoA <-> Trans-Dec-2-enoyl-CoA + H2O in the cytosol. 3 hydroxyacyl Coa dehydratase   3R  3 hydroxydecanoyl CoA, encoded by k141_40_27.
- (R)-Hydroxydecanoyl-CoA + H2O -> 3 hydroxydecanoic acid + CoA + H+ in the cytosol. R hydroxy acyl CoA thioesterase  C100, no gene assigned.
- 3 hydroxydecanoic acid + ATP + CoA -> (R)-Hydroxydecanoyl-CoA + AMP + Diphosphate in the cytosol. R 3 Hydroxyacid Acyl CoA Synthetase  C100, encoded by k141_163_5.
- 3 oxo 4Z decenoyl CoA + H+ + NADPH <-> 3 Hydroxy 4Z decenoyl CoA + NADP+ in the cytosol. 3R  3 Hydroxyacyl CoANADP oxidoreductase, encoded by k141_42_90.
- 3 Hydroxy 4Z decenoyl CoA <-> 2 trans 4 cis decadienoyl CoA + H2O in the cytosol. 3 hydroxyacyl Coa dehydratase   R  3 hydroxy  4Z  decenyl CoA, encoded by k141_40_27.
- 3 Hydroxy 4Z decenoyl CoA + H2O -> 3 Hydroxy 4Z decenic acid + CoA + H+ in the cytosol. R hydroxy phenyl acyl CoA thioesterase  C101, no gene assigned.
- 3 Hydroxy 4Z decenic acid + ATP + CoA -> 3 Hydroxy 4Z decenoyl CoA + AMP + Diphosphate in the cytosol. R 3 Hydroxyacid Acyl CoA Synthetase  C101, encoded by k141_163_5.
- 3-Oxododecanoyl-CoA + H+ + NADPH <-> (R)-3-Hydroxydodecanoyl-CoA + NADP+ in the cytosol. R  Hydroxyacyl CoANADP oxidoreductase, encoded by k141_42_90.
- (R)-3-Hydroxydodecanoyl-CoA <-> Trans-Dodec-2-enoyl-CoA + H2O in the cytosol. 3 hydroxyacyl Coa dehydratase   3R  3 hydroxydodecanoyl CoA, encoded by k141_40_27.
- (R)-3-Hydroxydodecanoyl-CoA + H2O -> 3 Hydroxydodecanoic acid + CoA + H+ in the cytosol. R hydroxy acyl CoA thioesterase  C120, no gene assigned.
- 3 Hydroxydodecanoic acid + ATP + CoA -> (R)-3-Hydroxydodecanoyl-CoA + AMP + Diphosphate in the cytosol. R 3 Hydroxyacid Acyl CoA Synthetase  C120, encoded by k141_163_5.
- 3 oxo 5Z dodedecenyl CoA + H+ + NADPH <-> (R)-Hydroxydodecanoyl-5-en-CoA + NADP+ in the cytosol. R  Hydroxyacyl CoANADP oxidoreductase, encoded by k141_42_90.
- (R)-Hydroxydodecanoyl-5-en-CoA <-> Trans cis dodedeca 2 5 dienoyl CoA + H2O in the cytosol. 3 hydroxyacyl Coa dehydratase   3R  3 hydroxy  5Z  dodedecenyl CoA, encoded by k141_40_27.
- (R)-Hydroxydodecanoyl-5-en-CoA + H2O -> 3 Hydroxydodecanoic 5 en acid + CoA + H+ in the cytosol. R hydroxy acyl CoA thioesterase  C121, no gene assigned.
- 3 Hydroxydodecanoic 5 en acid + ATP + CoA -> (R)-Hydroxydodecanoyl-5-en-CoA + AMP + Diphosphate in the cytosol. R 3 Hydroxyacid Acyl CoA Synthetase  C121, encoded by k141_163_5.
- 3 oxo 6Z dodedecenyl CoA + H+ + NADPH <-> 3 hydroxy 6Z dodedecenyl CoA + NADP+ in the cytosol. R  Hydroxyacyl CoANADP oxidoreductase, encoded by k141_42_90.
- 3 hydroxy 6Z dodedecenyl CoA <-> Trans cis dodedec 2 6 dienoyl CoA + H2O in the cytosol. 3 hydroxyacyl Coa dehydratase   R  3 hydroxy  6Z  dodedecenyl CoA, encoded by k141_40_27.
- 3 hydroxy 6Z dodedecenyl CoA + H2O -> 3 Hydroxydodecanoic 6 en acid + CoA + H+ in the cytosol. R hydroxy acyl CoA thioesterase  C121d6, no gene assigned.
- 3 Hydroxydodecanoic 6 en acid + ATP + CoA -> 3 hydroxy 6Z dodedecenyl CoA + AMP + Diphosphate in the cytosol. R 3 Hydroxyacid Acyl CoA Synthetase  C121d6, encoded by k141_163_5.
- 3-Oxotetradecanoyl-CoA + H+ + NADPH <-> (R)-3-hydroxytetradecanoyl-coa + NADP+ in the cytosol. 3R  3 Hydroxyacyl CoANADP oxidoreductase (EC 1.1.1.36), encoded by k141_42_90.
- (R)-3-hydroxytetradecanoyl-coa <-> H2O + Trans-Tetradec-2-enoyl-CoA in the cytosol. 3 hydroxyacyl Coa dehydratase   3R  3 hydroxytetradecanoyl CoA, encoded by k141_40_27.
- (R)-3-hydroxytetradecanoyl-coa + H2O -> 3 Hydroxytetradecanoic acid + CoA + H+ in the cytosol. R hydroxy acyl CoA thioesterase  C140, no gene assigned.
- 3 Hydroxytetradecanoic acid + ATP + CoA -> (R)-3-hydroxytetradecanoyl-coa + AMP + Diphosphate in the cytosol. R 3 Hydroxyacid Acyl CoA Synthetase  C140, encoded by k141_163_5.
- 3 oxo 5Z tetradecenyl CoA + H+ + NADPH <-> 3 hydroxy 5Z tetradecenyl CoA + NADP+ in the cytosol. R  Hydroxyacyl CoANADP oxidoreductase, encoded by k141_42_90.
- 3 hydroxy 5Z tetradecenyl CoA <-> H2O + Trans cis tetradeca 2 5 dienoyl CoA in the cytosol. 3 hydroxyacyl Coa dehydratase   3R  3 hydroxy  5Z  tetradecenyl CoA, encoded by k141_40_27.
- 3 hydroxy 5Z tetradecenyl CoA + H2O -> 3 hydroxy 5Z tetradecenic acid + CoA + H+ in the cytosol. R hydroxy acyl CoA thioesterase  C141, no gene assigned.
- 3 hydroxy 5Z tetradecenic acid + ATP + CoA -> 3 hydroxy 5Z tetradecenyl CoA + AMP + Diphosphate in the cytosol. R 3 Hydroxyacid Acyl CoA Synthetase  C141, encoded by k141_163_5.
- 3 oxo 7Z tetradecenyl CoA + H+ + NADPH <-> (R)-3-hydroxy-cis-myristol-7-eoyl-CoA + NADP+ in the cytosol. R  Hydroxyacyl CoANADP oxidoreductase, encoded by k141_42_90.
- (R)-3-hydroxy-cis-myristol-7-eoyl-CoA <-> H2O + Trans cis tetradeca 2 7 dienoyl CoA in the cytosol. 3 hydroxyacyl Coa dehydratase   3R  3 hydroxy  7Z  tetradecenyl CoA, encoded by k141_40_27.
- (R)-3-hydroxy-cis-myristol-7-eoyl-CoA + H2O -> 3 hydroxy cis myristol 7 en + CoA + H+ in the cytosol. R hydroxy acyl CoA thioesterase  C141, no gene assigned.
- 3 hydroxy cis myristol 7 en + ATP + CoA -> (R)-3-hydroxy-cis-myristol-7-eoyl-CoA + AMP + Diphosphate in the cytosol. R 3 Hydroxyacid Acyl CoA Synthetase  C141, encoded by k141_163_5.
- 3 oxo 5Z 8Z tetradec dienyl CoA + H+ + NADPH <-> 3 hydroxy 5Z 8Z tetradecedienyl CoA + NADP+ in the cytosol. R  Hydroxyacyl CoANADP oxidoreductase, encoded by k141_42_90.
- 3 hydroxy 5Z 8Z tetradecedienyl CoA <-> H2O + Trans cis cis tetradec 2 5 8 trienoyl CoA in the cytosol. 3 hydroxyacyl Coa dehydratase   3R  3 hydroxy 5Z 8Z  tetradecedienyl CoA, encoded by k141_40_27.
- 3 hydroxy 5Z 8Z tetradecedienyl CoA + H2O -> 3 hydroxy 5Z 8Z tetradecedienic acid + CoA + H+ in the cytosol. R hydroxy acyl CoA thioesterase  C142, no gene assigned.
- 3 hydroxy 5Z 8Z tetradecedienic acid + ATP + CoA -> 3 hydroxy 5Z 8Z tetradecedienyl CoA + AMP + Diphosphate in the cytosol. R 3 Hydroxyacid Acyl CoA Synthetase  C142, encoded by k141_163_5.
- 3-Oxohexanoyl-CoA + H+ + NADPH <-> (R)-Hydroxyhexanoyl-CoA + NADP+ in the cytosol. 3R  3 Hydroxyacyl CoANADP oxidoreductase (EC 1.1.1.36), encoded by k141_42_90.
- (R)-Hydroxyhexanoyl-CoA <-> H2O + Trans-Hex-2-enoyl-CoA in the cytosol. 3 hydroxyacyl Coa dehydratase   3R  3 hydroxyhexanoyl CoA, encoded by k141_40_27.
- (R)-Hydroxyhexanoyl-CoA + H2O -> 3 hydroxyhexanoic acid + CoA + H+ in the cytosol. R hydroxy acyl CoA thioesterase  C60, no gene assigned.
- 3 hydroxyhexanoic acid + ATP + CoA -> (R)-Hydroxyhexanoyl-CoA + AMP + Diphosphate in the cytosol. R 3 Hydroxyacid Acyl CoA Synthetase  C60, encoded by k141_163_5.
- 3 oxoheptanoyl CoA + H+ + NADPH <-> 3 Hydroxyheptanoyl CoA + NADP+ in the cytosol. 3R  3 Hydroxyacyl CoANADP oxidoreductase, encoded by k141_42_90.
- 3 Hydroxyheptanoyl CoA <-> H2O + Hep 2 enoyl CoA in the cytosol. 3 hydroxyacyl Coa dehydratase   3R  3 hydroxyheptanoyl CoA, encoded by k141_40_27.
- 3 Hydroxyheptanoyl CoA + H2O -> 3 hydroxyheptanoic acid + CoA + H+ in the cytosol. R hydroxy acyl CoA thioesterase  C70, no gene assigned.
- 3 hydroxyheptanoic acid + ATP + CoA -> 3 Hydroxyheptanoyl CoA + AMP + Diphosphate in the cytosol. R 3 Hydroxyacid Acyl CoA Synthetase  C70, encoded by k141_163_5.
- 3 Oxononanoyl CoA + H+ + NADPH <-> 3 Hydroxynonanoyl CoA + NADP+ in the cytosol. 3R  3 Hydroxyacyl CoANADP oxidoreductase, encoded by k141_42_90.
- 3 Hydroxynonanoyl CoA <-> H2O + Nona 2 enoyl CoA in the cytosol. 3 hydroxyacyl Coa dehydratase   3R  3 hydroxynonanoyl CoA, encoded by k141_40_27.
- 3 Hydroxynonanoyl CoA + H2O -> 3 hydroxynonanoic acid + CoA + H+ in the cytosol. R hydroxy acyl CoA thioesterase  C90, no gene assigned.
- 3 hydroxynonanoic acid + ATP + CoA -> 3 Hydroxynonanoyl CoA + AMP + Diphosphate in the cytosol. R 3 Hydroxyacid Acyl CoA Synthetase  C90, encoded by k141_163_5.
- 3 Oxophenyldecanoyl CoA + H+ + NADPH <-> 3 Hydroxyphenyldecanoyl CoA + NADP+ in the cytosol. R  Hydroxyacyl CoANADP oxidoreductase, encoded by k141_42_90.
- 3 Hydroxyphenyldecanoyl CoA <-> H2O + Phenyl deca 2 enoyl CoA in the cytosol. 3 hydroxyacyl Coa dehydratase   3R  3 hydroxyphenyldecanoyl CoA, encoded by k141_40_27.
- 3 Hydroxyphenyldecanoyl CoA + H2O -> 3 Hydroxy 10 phenyldecanoic acid + CoA + H+ in the cytosol. R hydroxy phenyl acyl CoA thioesterase  Phenyl C100, no gene assigned.
- 3 Hydroxy 10 phenyldecanoic acid + ATP + CoA -> 3 Hydroxyphenyldecanoyl CoA + AMP + Diphosphate in the cytosol. R 3 Hydroxyacid Acyl CoA Synthetase  Phenyl C100, encoded by k141_163_5.
- 3 Oxophenylbutanoyl CoA + H+ + NADPH <-> 3 Hydroxyphenylbutanoyl CoA + NADP+ in the cytosol. R  Hydroxyacyl CoANADP oxidoreductase, encoded by k141_42_90.
- 3 Hydroxyphenylbutanoyl CoA <-> H2O + 4 Phenyl but 2 enoyl CoA in the cytosol. 3 hydroxyacyl Coa dehydratase   3R  3 hydroxyphenylbutanoyl CoA, encoded by k141_40_27.
- 3 Hydroxyphenylbutanoyl CoA + H2O -> 3 Hydroxyphenylbutanoic acid + CoA + H+ in the cytosol. R hydroxy phenyl acyl CoA thioesterase  Phenyl C40, no gene assigned.
- 3 Hydroxyphenylbutanoic acid + ATP + CoA -> 3 Hydroxyphenylbutanoyl CoA + AMP + Diphosphate in the cytosol. R 3 Hydroxyacid Acyl CoA Synthetase  Phenyl C40, encoded by k141_163_5.
- 3 Oxophenylpentanoyl CoA + H+ + NADPH <-> 3 Hydroxyphenylpentanoyl CoA + NADP+ in the cytosol. R  Hydroxyacyl CoANADP oxidoreductase, encoded by k141_42_90.
- 3 Hydroxyphenylpentanoyl CoA <-> H2O + Phenyl pent 2 enoyl CoA in the cytosol. 3 hydroxyacyl Coa dehydratase   3R  3 hydroxyphenylpentanoyl CoA, encoded by k141_40_27.
- 3 Hydroxyphenylpentanoyl CoA + H2O -> 3 Hydroxy 5 phenylpentanoic acic + CoA + H+ in the cytosol. R hydroxy phenyl acyl CoA thioesterase  Phenyl C50, no gene assigned.
- 3 Hydroxy 5 phenylpentanoic acic + ATP + CoA -> 3 Hydroxyphenylpentanoyl CoA + AMP + Diphosphate in the cytosol. R 3 Hydroxyacid Acyl CoA Synthetase  Phenyl C50, encoded by k141_163_5.
- 3 Oxophenylhexanoyl CoA + H+ + NADPH <-> 3 Hydroxyphenylhexanoyl CoA + NADP+ in the cytosol. R  Hydroxyacyl CoANADP oxidoreductase, encoded by k141_42_90.
- 3 Hydroxyphenylhexanoyl CoA <-> H2O + Phenyl hexa 2 enoyl CoA in the cytosol. 3 hydroxyacyl Coa dehydratase   3R  3 hydroxyphenylhexanoyl CoA, encoded by k141_40_27.
- 3 Hydroxyphenylhexanoyl CoA + H2O -> 3 Hydroxy 6 phenylhexanoic acid + CoA + H+ in the cytosol. R hydroxy phenyl acyl CoA thioesterase  Phenyl C60, no gene assigned.
- 3 Hydroxy 6 phenylhexanoic acid + ATP + CoA -> 3 Hydroxyphenylhexanoyl CoA + AMP + Diphosphate in the cytosol. R 3 Hydroxyacid Acyl CoA Synthetase  Phenyl C60, encoded by k141_163_5.
- 3 Oxophenylheptanoyl CoA + H+ + NADPH <-> 3 Hydroxyphenylheptanoyl CoA + NADP+ in the cytosol. R  Hydroxyacyl CoANADP oxidoreductase, encoded by k141_42_90.
- 3 Hydroxyphenylheptanoyl CoA <-> H2O + Phenyl hepta 2 enoyl CoA in the cytosol. 3 hydroxyacyl Coa dehydratase   3R  3 hydroxyphenylheptanoyl CoA, encoded by k141_40_27.
- 3 Hydroxyphenylheptanoyl CoA + H2O -> 3 Hydroxy 7 phenylheptanoic acid + CoA + H+ in the cytosol. R hydroxy phenyl acyl CoA thioesterase  Phenyl C70, no gene assigned.
- 3 Hydroxy 7 phenylheptanoic acid + ATP + CoA -> 3 Hydroxyphenylheptanoyl CoA + AMP + Diphosphate in the cytosol. R 3 Hydroxyacid Acyl CoA Synthetase  Phenyl C70, encoded by k141_163_5.
- 3 Oxophenyloctanoyl CoA + H+ + NADPH <-> 3 Hydroxyphenyloctanoyl CoA + NADP+ in the cytosol. R  Hydroxyacyl CoANADP oxidoreductase, encoded by k141_42_90.
- 3 Hydroxyphenyloctanoyl CoA <-> H2O + Phenyl octa 2 enoyl CoA in the cytosol. 3 hydroxyacyl Coa dehydratase   3R  3 hydroxyphenyloctanoyl CoA, encoded by k141_40_27.
- 3 Hydroxyphenyloctanoyl CoA + H2O -> 3 Hydroxy 8 phenyloctanoic acid + CoA + H+ in the cytosol. R hydroxy phenyl acyl CoA thioesterase  Phenyl C80, no gene assigned.
- 3 Hydroxy 8 phenyloctanoic acid + ATP + CoA -> 3 Hydroxyphenyloctanoyl CoA + AMP + Diphosphate in the cytosol. R 3 Hydroxyacid Acyl CoA Synthetase  Phenyl C80, encoded by k141_163_5.
- 3 Oxophenylnonanoyl CoA + H+ + NADPH <-> 3 Hydroxyphenylnonanoyl CoA + NADP+ in the cytosol. R  Hydroxyacyl CoANADP oxidoreductase, encoded by k141_42_90.
- 3 Hydroxyphenylnonanoyl CoA <-> H2O + Phenyl nona 2 enoyl CoA in the cytosol. 3 hydroxyacyl Coa dehydratase   3R  3 hydroxyphenylnonanoyl CoA, encoded by k141_40_27.
- 3 Hydroxyphenylnonanoyl CoA + H2O -> 3 Hydroxy 9 phenylnonanoic acid + CoA + H+ in the cytosol. R hydroxy phenyl acyl CoA thioesterase  Phenyl C90, no gene assigned.
- 3 Hydroxy 9 phenylnonanoic acid + ATP + CoA -> 3 Hydroxyphenylnonanoyl CoA + AMP + Diphosphate in the cytosol. R 3 Hydroxyacid Acyl CoA Synthetase  Phenyl C90, encoded by k141_163_5.
- 3 Oxo 6 acetylthiohexanoyl CoA + H+ + NADPH <-> 3 Hydroxy 6 acetylthiohexanoyl CoA + NADP+ in the cytosol. R  Hydroxyacyl CoANADP oxidoreductase, encoded by k141_42_90.
- 3 Hydroxy 6 acetylthiohexanoyl CoA <-> 6 acetylthiohex 2 enoyl CoA + H2O in the cytosol. 3 hydroxyacyl Coa dehydratase   3R  3 hydroxy 6 acetylthiohexanoyl CoA, encoded by k141_40_27.
- 3 Hydroxy 6 acetylthiohexanoyl CoA + H2O -> 3 Hydroxy 6acetylthiohexanoic acid + CoA + H+ in the cytosol. R hydroxy acetylthio acyl CoA thioesterase  Acetylthio C60, no gene assigned.
- 3 Hydroxy 6acetylthiohexanoic acid + ATP + CoA -> 3 Hydroxy 6 acetylthiohexanoyl CoA + AMP + Diphosphate in the cytosol. R 3 Hydroxyacid Acyl CoA Synthetase  Acetylthio C60, encoded by k141_163_5.
- 3 Hydroxyhexadecanoic acid + ATP + CoA -> 3 Hydroxyhexadecanoyl CoA + AMP + Diphosphate in the cytosol. R 3 Hydroxyacid Acyl CoA Synthetase  C160, encoded by k141_163_5.
- 3 Hydroxyhexadecanoyl CoA <-> H2O + Trans-Hexadec-2-enoyl-CoA in the cytosol. 3 hydroxyacyl Coa dehydratase   3R  3 hydroxyhexadecanoyl CoA, encoded by k141_40_27.
- 3 Hydroxyhexadecanoyl CoA + H2O -> 3 Hydroxyhexadecanoic acid + CoA + H+ in the cytosol. R hydroxy acyl CoA thioesterase  C160, no gene assigned.
- 3 Hydroxypentanoic acid + ATP + CoA -> 3 Hydroxpypentoyl CoA + AMP + Diphosphate in the cytosol. R 3 Hydroxyacid Acyl CoA Synthetase  C50, encoded by k141_163_5.
- 3 Hydroxpypentoyl CoA <-> H2O + Pent-2-enoyl-CoA in the cytosol. 3 hydroxyacyl Coa dehydratase   3R  3 hydroxypentanoyl CoA, encoded by k141_40_27.
- 3 Hydroxpypentoyl CoA + H2O -> 3 Hydroxypentanoic acid + CoA + H+ in the cytosol. R hydroxy acyl CoA thioesterase  C50, no gene assigned.
- 3 Hydroxy 4 acetylthiobutanoic acid + ATP + CoA -> 3 Hydroxy 4 acetylthiobutanyl CoA + AMP + Diphosphate in the cytosol. R 3 Hydroxyacid Acyl CoA Synthetase  Acetylthio C40, encoded by k141_163_5.
- 3 Hydroxy 4 acetylthiobutanyl CoA <-> 4 acetylthiobut 2 enoyl CoA + H2O in the cytosol. 3 hydroxyacyl Coa dehydratase   3R  3 hydroxy 4 acetylthiobutanoyl CoA, encoded by k141_40_27.
- 3 Hydroxy 4 acetylthiobutanyl CoA + H2O -> 3 Hydroxy 4 acetylthiobutanoic acid + CoA + H+ in the cytosol. R hydroxy acetylthio acyl CoA thioesterase  Acetylthio C40, no gene assigned.

Subsystem: PHAs Metabolism